Prokaryote_Universal (emmamglass/reconstructor): fumitremorgin A biosynthesis
Organism: an organism or community that the file does not name
3 reactions.
The model file names no subsystems; reactions are grouped by the subsystem or pathway that their identifiers have in BiGG, VMH, KEGG or MetaCyc, so a group may be only a fragment of its pathway.

1. dimethylallyl-diphosphate:verruculogen dimethylallyl-O-transferase, EC 2.5.1.107
   DMAPP + (5R,10S,10aR,14aS,15bS)-10,10a-dihydroxy-6-methoxy-2,2-dimethyl-5-(2-methylprop-1-en-1-yl)-1,10,10a,14,14a,15b-hexahydro-12H-3,4-dioxa-5a,11a,15a-triazacycloocta[1,2,3-lm]indeno[5,6-b]fluorene-11,15(2H,13H)-dione ⇌ PPi + H+ + (5R,10S,10aR,14aS,15bS)-10a-hydroxy-7-methoxy-2,2-dimethyl-10-[(3-methylbut-2-en-1-yl)oxy]-5-(2-methylprop-1-en-1-yl)-1,10,10a,14,14a,15b-hexahydro-12H-3,4-dioxa-5a,11a,15a-triazacycloocta[1,2,3-lm]indeno[5,6-b]fluorene-11,15(H,13H)-dione  (cytosol)

2. rxn48048_c, EC 1.14.14.119
   2 O2 + 2 Red-NADPH-Hemoprotein-Reductases + (5aS,12S,14aS)-9-methoxy-12-(2-methylprop-1-en-1-yl)-1,2,3,5a,6,11,12,14a-octahydro-5H,14H-pyrrolo[1'',2'':4',5']pyrazino[1',2':1,6]pyrido[3,4-b]indole-5,14-dione ⇌ 2 H2O + 2 H+ + 2 Flavin + (5aR,6S,12S,14aS)-5a,6-dihydroxy-9-methoxy-12-(2-methylprop-1-en-1-yl)-1,2,3,5a,6,11,12,14a-octahydro-5H,14H-pyrrolo[1'',2'':4',5']pyrazino[1',2':1,6]pyrido[3,4-b]indole-5,14-dione  (cytosol)

3. dimethylallyl-diphosphate:12alpha,13alpha-dihydroxyfumitremorgin C dimethylallyl-N-1-transferase, EC 2.5.1.110
   DMAPP + (5aR,6S,12S,14aS)-5a,6-dihydroxy-9-methoxy-12-(2-methylprop-1-en-1-yl)-1,2,3,5a,6,11,12,14a-octahydro-5H,14H-pyrrolo[1'',2'':4',5']pyrazino[1',2':1,6]pyrido[3,4-b]indole-5,14-dione → PPi + H+ + (5aR,6S,12S,14aS)-5a,6-dihydroxy-9-methoxy-11-(3-methylbut-2-en-1-yl)-12-(2-methylprop-1-en-1-yl)-1,2,3,5a,6,11,12,14a-octahydro-5H,14H-pyrrolo[1'',2'':4',5']pyrazino[1',2':1,6]pyrido[3,4-b]indole-5,14-dione  (cytosol)